Aminoacyl-tRNA biosynthesis in Brachyspira hyodysenteriae (strain ATCC 49526 / WA1)
Subsystem of Path2Models BMID000000140312, a genome-scale metabolic model of Brachyspira hyodysenteriae (strain ATCC 49526 / WA1). It holds 27 reactions and 47 genes.
The model assigns no subsystems; reactions are grouped by the KEGG pathway of their KEGG reaction, so a group may be only a fragment of its pathway. Arrows are two-way because the pipeline did not curate directions.

1. selenophosphate:L-seryl-tRNASec selenium transferase, EC 2.9.1.1
   H(+) + phosphate + L-selenocysteinyl-tRNA(Sec) <=> selenophosphate + L-seryl-tRNA(Sec)  (intracellular)
   Genes: BHWA1_00360 or MetaCyc_GJI7_360_MONOMER
   KEGG R08219

2. L-serine:tRNASec ligase (AMP-forming), EC 6.1.1.11
   H(+) + ATP + L-serine + tRNA(Sec) <=> diphosphate(3-) + AMP + L-seryl-tRNA(Sec)  (intracellular)
   Genes: BHWA1_01617 or MetaCyc_GJI7_1608_MONOMER
   KEGG R08218

3. L-Isoleucine:tRNA(Ile) ligase (AMP-forming), EC 6.1.1.5
   H(+) + diphosphate(3-) + AMP + L-isoleucyl-tRNA(Ile) <=> L-isoleucine zwitterion + ATP + tRNA(Ile)  (intracellular)
   Genes: BHWA1_01321 or MetaCyc_GJI7_1315_MONOMER
   KEGG R03656

4. L-Histidine:tRNA(His) ligase (AMP-forming), EC 6.1.1.21
   H(+) + diphosphate(3-) + AMP + L-histidyl-tRNA(His) <=> L-histidine zwitterion + ATP + tRNA(His)  (intracellular)
   Genes: BHWA1_00451
   KEGG R03655

5. L-Phenylalanine:tRNA(Ala) ligase (AMP-forming), EC 6.1.1.20
   H(+) + diphosphate(3-) + AMP + L-phenylalanyl-tRNA(Phe) <=> ATP + tRNA(Phe) + L-phenylalanine  (intracellular)
   Genes: BHWA1_00121 or BHWA1_00122 or MetaCyc_GJI7_121_MONOMER or MetaCyc_GJI7_122_MONOMER
   KEGG R03660

6. L-Arginine:tRNA(Arg) ligase (AMP-forming), EC 6.1.1.19
   2 H(+) + diphosphate(3-) + AMP + Arg-tRNA(Arg) <=> ATP + L-argininium(1+) + tRNA(Arg)  (intracellular)
   Genes: BHWA1_01783
   KEGG R03646

7. L-Cysteine:tRNA(Cys) ligase (AMP-forming), EC 6.1.1.16
   H(+) + ATP + L-cysteine zwitterion + tRNA(Cys) <=> diphosphate(3-) + AMP + L-cysteinyl-tRNA(Cys)  (intracellular)
   Genes: BHWA1_01517 or MetaCyc_GJI7_1508_MONOMER
   KEGG R03650

8. glycine:tRNA(Gly) ligase (AMP-forming), EC 6.1.1.14
   H(+) + diphosphate(3-) + AMP + glycyl-tRNA(Gly) <=> glycine + ATP + tRNA(Gly)  (intracellular)
   Genes: BHWA1_01154 or BHWA1_01265 or MetaCyc_GJI7_1148_MONOMER or MetaCyc_GJI7_1259_MONOMER
   KEGG R03654

9. L-Aspartate:tRNA(Asp) ligase (AMP-forming), EC 6.1.1.12, 6.1.1.23
   ATP + L-aspartate(1-) + tRNA(Asp) <=> diphosphate(3-) + AMP + L-aspartyl-tRNA(Asn)  (intracellular)
   Genes: BHWA1_01803 or MetaCyc_GJI7_1791_MONOMER
   KEGG R05577

10. Asp-tRNA(Asn):L-glutamine amido-ligase (ADP-forming), EC 6.3.5.6
   H2O + ATP + L-glutamine zwitterion + L-aspartyl-tRNA(Asn) <=> 2 H(+) + ADP + L-glutamate + Asn-tRNA(Asn) + phosphate  (intracellular)
   Genes: BHWA1_00774 or BHWA1_01029 or BHWA1_01682 or MetaCyc_GJI7_1024_MONOMER or MetaCyc_GJI7_1673_MONOMER
   KEGG R04212

11. L-Asparagine:tRNA(Asn) ligase (AMP-forming), EC 6.1.1.22
   H(+) + diphosphate(3-) + AMP + Asn-tRNA(Asn) <=> L-asparagine zwitterion + ATP + tRNA(Asn)  (intracellular)
   KEGG R03648

12. L-Aspartate:tRNAAsp ligase (AMP-forming), EC 6.1.1.-, 6.1.1.23
   ATP + L-aspartate(1-) + tRNA(Asn) <=> diphosphate(3-) + AMP + L-aspartyl-tRNA(Asn)  (intracellular)
   KEGG R03647

13. L-Serine:tRNA(Ser) ligase (AMP-forming), EC 6.1.1.11
   H(+) + diphosphate(3-) + AMP + L-seryl-tRNA(Ser) <=> ATP + L-serine + tRNA(Ser)  (intracellular)
   Genes: BHWA1_01617 or MetaCyc_GJI7_1608_MONOMER
   KEGG R03662

14. L-Methionine:tRNAMet ligase (AMP-forming), EC 6.1.1.10
   H(+) + diphosphate(3-) + AMP + Met-tRNA(Met) <=> ATP + L-methionine zwitterion + tRNA(Met)  (intracellular)
   Genes: BHWA1_01589 or MetaCyc_GJI7_1580_MONOMER
   KEGG R03659

15. L-Valine:tRNAVal ligase (AMP-forming), EC 6.1.1.9
   H(+) + diphosphate(3-) + AMP + L-valyl-tRNA(Val) <=> L-valine zwitterion + ATP + tRNA(Val)  (intracellular)
   Genes: BHWA1_00153 or MetaCyc_GJI7_153_MONOMER
   KEGG R03665

16. L-Alanine:tRNA(Ala) ligase (AMP-forming), EC 6.1.1.7
   H(+) + diphosphate(3-) + AMP + Ala-tRNA(Ala) <=> ATP + L-alanine zwitterion + tRNA(Ala)  (intracellular)
   Genes: BHWA1_01478 or MetaCyc_GJI7_1470_MONOMER
   KEGG R03038

17. L-Lysine:tRNALys ligase (AMP-forming), EC 6.1.1.6
   H(+) + ATP + L-lysinium(1+) + MNXM95609 <=> diphosphate(3-) + AMP + L-lysyl-tRNA(Lys)  (intracellular)
   Genes: BHWA1_01122 or MetaCyc_GJI7_1116_MONOMER
   KEGG R03658

18. L-Leucine:tRNA(Leu) ligase (AMP-forming), EC 6.1.1.4
   H(+) + diphosphate(3-) + AMP + Leu-tRNA(Leu) <=> L-leucine zwitterion + ATP + tRNA(Leu)  (intracellular)
   Genes: BHWA1_02260 or MetaCyc_GJI7_2246_MONOMER
   KEGG R03657

19. L-Threonine:tRNA(Thr) ligase (AMP-forming), EC 6.1.1.3
   H(+) + diphosphate(3-) + AMP + L-threonyl-tRNA(Thr) <=> L-threonine zwitterion + ATP + tRNA(Thr)  (intracellular)
   Genes: BHWA1_00727 or MetaCyc_GJI7_725_MONOMER
   KEGG R03663

20. L-Tryptophan -tRNA(Trp) ligase (AMP-forming), EC 6.1.1.2
   H(+) + diphosphate(3-) + AMP + L-tryptophyl-tRNA(Trp) <=> ATP + tRNA(Trp) + L-tryptophan zwitterion  (intracellular)
   Genes: BHWA1_00449 or MetaCyc_GJI7_448_MONOMER
   KEGG R03664

21. L-Tyrosine:tRNA(Tyr) ligase (AMP-forming), EC 6.1.1.1
   H(+) + diphosphate(3-) + AMP + L-tyrosyl-tRNA(Tyr) <=> ATP + L-tyrosine zwitterion + tRNA(Tyr)  (intracellular)
   Genes: BHWA1_00246 or MetaCyc_GJI7_246_MONOMER
   KEGG R02918

22. L-proline:tRNA(Pro) ligase (AMP-forming), EC 6.1.1.15
   H(+) + diphosphate(3-) + AMP + L-prolyl-tRNA(Pro) <=> L-proline + ATP + tRNA(Pro)  (intracellular)
   Genes: BHWA1_00474 or MetaCyc_GJI7_473_MONOMER
   KEGG R03661

23. L-Glutamate:tRNA(Gln) ligase (AMP-forming), EC 6.1.1.24
   H(+) + ATP + tRNA(Gln) + L-glutamate <=> diphosphate(3-) + AMP + L-glutamyl-tRNA(Glu)  (intracellular)
   Genes: BHWA1_00674 or MetaCyc_GJI7_672_MONOMER
   KEGG R03651

24. Glu-tRNA(Gln):L-glutamine amido-ligase(ADP-forming), EC 6.3.5.7
   H2O + ATP + L-glutamine zwitterion + L-glutamyl-tRNA(Glu) <=> 2 H(+) + ADP + L-glutamate + Gln-tRNA(Gln) + phosphate  (intracellular)
   Genes: BHWA1_00774 or BHWA1_01029 or BHWA1_01682 or MetaCyc_GJI7_772_MONOMER or MetaCyc_GJI7_1024_MONOMER or MetaCyc_GJI7_1673_MONOMER
   KEGG R03905

25. L-Glutamine:tRNA(Gln) ligase (AMP-forming), EC 6.1.1.18
   H(+) + diphosphate(3-) + AMP + Gln-tRNA(Gln) <=> ATP + L-glutamine zwitterion + tRNA(Gln)  (intracellular)
   KEGG R03652

26. L-glutamate:tRNA(Glu) ligase (AMP-forming), EC 6.1.1.17, 6.1.1.24
   ATP + L-glutamate + tRNA(Glu) <=> diphosphate(3-) + AMP + L-glutamyl-tRNA(Glu)  (intracellular)
   Genes: BHWA1_00674 or MetaCyc_GJI7_672_MONOMER
   KEGG R05578

27. 10-Formyltetrahydrofolate:L-methionyl-tRNA N-formyltransferase, EC 2.1.2.9
   (6S)-5,6,7,8-tetrahydrofolate + N-formylmethionyl-tRNA(fMet) <=> 10-formyltetrahydrofolate(2-) + Met-tRNA(Met)  (intracellular)
   Genes: BHWA1_00411
   KEGG R03940

Genes: BHWA1_00360, MetaCyc_GJI7_360_MONOMER, BHWA1_00411, BHWA1_01321, MetaCyc_GJI7_1315_MONOMER, BHWA1_00451, BHWA1_00121, BHWA1_00122, MetaCyc_GJI7_121_MONOMER, MetaCyc_GJI7_122_MONOMER, BHWA1_01783, BHWA1_01517, MetaCyc_GJI7_1508_MONOMER, BHWA1_01154, BHWA1_01265, MetaCyc_GJI7_1148_MONOMER, MetaCyc_GJI7_1259_MONOMER, BHWA1_01803, MetaCyc_GJI7_1791_MONOMER, BHWA1_01617, MetaCyc_GJI7_1608_MONOMER, BHWA1_01589, MetaCyc_GJI7_1580_MONOMER, BHWA1_00153, MetaCyc_GJI7_153_MONOMER, BHWA1_01478, MetaCyc_GJI7_1470_MONOMER, BHWA1_01122, MetaCyc_GJI7_1116_MONOMER, BHWA1_02260, MetaCyc_GJI7_2246_MONOMER, BHWA1_00727, MetaCyc_GJI7_725_MONOMER, BHWA1_00449, MetaCyc_GJI7_448_MONOMER, BHWA1_00246, MetaCyc_GJI7_246_MONOMER, BHWA1_00474, MetaCyc_GJI7_473_MONOMER, BHWA1_00774, BHWA1_01029, BHWA1_01682, MetaCyc_GJI7_772_MONOMER, MetaCyc_GJI7_1024_MONOMER, MetaCyc_GJI7_1673_MONOMER, BHWA1_00674, MetaCyc_GJI7_672_MONOMER